698959.3 (emmamglass/Gardnerella_Pangenome): One carbon pool by folate
Organism: Gardnerella pickettii 00703C2mash
14 reactions and 9 genes.
The model file names no subsystems; reactions are grouped by the subsystem or pathway that their identifiers have in BiGG, VMH, KEGG or MetaCyc, so a group may be only a fragment of its pathway.
Gene identifiers with a prefix, such as lpil:LIP_0154, appear to be sequence matches in KEGG and can belong to other species.

1. 5-Formyltetrahydrofolate Cyclo-Ligase (rxn32228_c), EC 6.3.3.2
   ATP + 5-Formyltetrahydrofolate → ADP + Phosphate + 5-10-Methenyltetrahydrofolate  (cytosol)
   Genes: lpil:LIP_0154

2. Methenyltetrahydrofolate Cyclohydrolase (rxn35246_c), EC 3.5.4.9
   H+ + 10-Formyltetrahydrofolate ⇌ H2O + 5-10-Methenyltetrahydrofolate  (cytosol)
   Genes: gvg:HMPREF0421_20985

3. Methylenetetrahydrofolate Dehydrogenase (Nadp+) (rxn32777_c), EC 1.5.1.5
   NADPH + 5-10-Methenyltetrahydrofolate ⇌ NADP + 5-10-Methylenetetrahydrofolate  (cytosol)
   Genes: gvg:HMPREF0421_20985

4. 5-Methyltetrahydrofolate:Nad+ Oxidoreductase (rxn35346_c), EC 1.5.1.20
   NADH + H+ + 5-10-Methylenetetrahydrofolate ⇌ NAD + 5-Methyltetrahydrofolate  (cytosol)
   Genes: gvh:HMPREF9231_0818

5. 5,10-methylenetetrahydrofolate reductase (FADH)-(NADP) (rxn31870_c), EC 1.5.1.20
   NADPH + H+ + 5-10-Methylenetetrahydrofolate ⇌ NADP + 5-Methyltetrahydrofolate  (cytosol)
   Genes: gvh:HMPREF9231_0818

6. N2-Formyl-N1-(5-phospho-D-ribosyl)glycinamide formyltransferase (rxn35343_c), EC 2.1.2.2
   Tetrahydrofolate + N-Formyl-GAR + 2 H+ ⇌ GAR + H2O + 5-10-Methenyltetrahydrofolate  (cytosol)
   Genes: gvg:HMPREF0421_20872

7. 10-Formyltetrahydrofolate:L-methionyl-tRNA N-formyltransferase (rxn30128_c), EC 2.1.2.9
   L-Methionyl-tRNA + 10-Formyltetrahydrofolate ⇌ N-Formylmethionyl-tRNA + H+ + Tetrahydrofolate  (cytosol)
   Genes: tmr:Tmar_0918 or gvg:HMPREF0421_20794 or eat:EAT1b_2867

8. 5,6,7,8-Tetrahydrofolate:Nadp+ Oxidoreductase (rxn12649_c), EC 1.5.1.3
   Folate + 2 NADPH + 2 H+ ⇌ 2 NADP + Tetrahydrofolate  (cytosol)
   Genes: gvg:HMPREF0421_20548

9. 5,6,7,8-tetrahydrofolate:NADP+ oxidoreductase (rxn30104_c), EC 1.5.1.3
   NADP + Tetrahydrofolate ⇌ NADPH + H+ + Dihydrofolate  (cytosol)
   Genes: gvg:HMPREF0421_20548

10. Dihydrofolate:NAD+ oxidoreductase (rxn01601_c), EC 1.5.1.3
   NAD + Dihydrofolate ⇌ NADH + H+ + Folate  (cytosol)
   Genes: gvg:HMPREF0421_20548

11. 5,6,7,8-Tetrahydrofolate:NAD+ oxidoreductase (rxn14120_c), EC 1.5.1.3
   2 NAD + Tetrahydrofolate ⇌ 2 NADH + 2 H+ + Folate  (cytosol)
   Genes: gvg:HMPREF0421_20548

12. Dihydrofolate:NADP+ oxidoreductase (rxn01602_c), EC 1.5.1.3
   NADP + Dihydrofolate ⇌ NADPH + H+ + Folate  (cytosol)
   Genes: gvg:HMPREF0421_20548

13. 5,6,7,8-Tetrahydrofolate:NAD+ oxidoreductase (rxn32434_c), EC 1.5.1.3
   NADH + H+ + Dihydrofolate ⇌ NAD + Tetrahydrofolate  (cytosol)
   Genes: gvg:HMPREF0421_20548

14. Formate--Tetrahydrofolate Ligase (rxn31923_c), EC 6.3.4.3
   ATP + Formate + Tetrahydrofolate ⇌ ADP + Phosphate + 10-Formyltetrahydrofolate  (cytosol)
   Genes: gvg:HMPREF0421_20275